One subsystem of Model Exported from COBRA Toolbox (emilpaulitz/PCM), a genome-scale metabolic model of an organism or community that the file does not name: 3 reactions and 2 genes.

1. Phosphoglucomutase, EC 5.4.2.2
   beta-D-glucose 6-phosphate <-> Glucose 1-phosphate  (chloroplast)
   Genes: ATTanz_1_5G51580
   KEGG R08639; MetaNetX MNXR145962

2. alpha-D-glucose 1,6-phosphomutase, EC 5.4.2.2
   2 H+, proton + Glucose 1-phosphate <-> D-Glucose 6-phosphate  (chloroplast)
   Genes: ATTanz_1_5G51580
   KEGG R08639; MetaNetX MNXR145962

3. UDPG pyrophosphorylase, EC 2.7.7.9
   Uridine triphosphate + H+, proton + Glucose 1-phosphate <-> Diphosphate, Pyrophosphate + UDP-Glucose  (chloroplast)
   Genes: ATTanz_1_3G51620
   Rhea 19889, 19890; KEGG R00289; MetaNetX MNXR152166

Genes: ATTanz_1_5G51580, ATTanz_1_3G51620

Subsystem: MetaCyc:UDP-alpha-D-glucose biosynthesis